AU2 (SystemsBioinformatics/pub-data): genome-scale metabolic model of Lactiplantibacillus plantarum WCFS1
File AU2.sbml in the GitHub repository SystemsBioinformatics/pub-data.

The model has 453 reactions, 523 metabolites and 439 genes. Metabolites by compartment: cytosol 479, extracellular 44.

Subsystems (reactions, genes):
- map01100: 214, 206
- Reactions with no subsystem: 205, 225
- map01110: 115, 125
- map01130: 98, 106
- map01230: 55, 59
- map01120: 49, 68
- map00230: 38, 29
- map00240: 33, 21
- map01200: 26, 41
- map00270: 21, 18
- map00520: 20, 21
- map00010: 15, 24
- map00030: 15, 14
- map00250: 15, 17
- map00983: 15, 8
- map00400: 14, 15
- map00260: 14, 19
- map01210: 11, 9
- map00500: 10, 13
- map00680: 10, 16
- map00770: 9, 6
- map00650: 9, 15
- map00550: 9, 10
- map00710: 9, 9
- map00051: 9, 8
- map00730: 9, 6
- map00900: 9, 8
- map00620: 9, 19
- map00480: 8, 7
- map00220: 8, 8
- map00564: 8, 6
- map00052: 8, 10
- map00670: 8, 6
- map00300: 8, 9
- map00720: 8, 19
- map00330: 7, 6
- map00290: 6, 4
- map00450: 6, 5
- map00920: 5, 4
- map00740: 5, 4
- map00760: 5, 4
- map00790: 5, 3
- map00640: 5, 12
- map00360: 4, 4
- map00280: 4, 2
- map00340: 4, 4
- map00521: 4, 4
- map00471: 4, 4
- map00660: 3, 2
- map00966: 3, 1
- map00040: 3, 3
- map00020: 3, 12
- map00750: 3, 2
- map00430: 3, 5
- map00350: 2, 2
- map00950: 2, 2
- map00960: 2, 2
- map00401: 2, 2
- map00561: 2, 3
- map01220: 2, 2
- map00362: 2, 2
- map00630: 2, 2
- map00562: 2, 2
- map00332: 2, 2
- map01212: 2, 6
- map00061: 2, 6
- map00380: 2, 2
- map00473: 2, 2
- map00190: 2, 8
- map01051: 2, 2
- map00261: 2, 3
- map00523: 1, 1
- map00053: 1, 1
- map00910: 1, 1
- map00590: 1, 1
- map00254: 1, 5
- map00970: 1, 2
- map00524: 1, 1
- map00405: 1, 2
- map00072: 1, 1
- map00622: 1, 1
- map00621: 1, 1
- map04070: 1, 1
- map00460: 1, 1
- map00410: 1, 1